One subsystem of AGORA2 Streptococcus agalactiae FSL S3 003, a genome-scale metabolic model of Streptococcus agalactiae FSL S3 003, version 2.01: 13 reactions and 7 genes.

1. ATP phosphoribosyltransferase, EC 2.4.2.17
   ATP + 5-Phospho-alpha-D-ribose 1-diphosphate => Diphosphate + 1-(5-Phosphoribosyl)-ATP  (cytosol)
   MetaNetX MNXR68424

2. phosphoribosyl-ATP pyrophosphatase, EC 3.6.1.31
   H2O + 1-(5-Phosphoribosyl)-ATP => H+ + Diphosphate + 1-(5-Phosphoribosyl)-AMP  (cytosol)
   MetaNetX MNXR4426

3. phosphoribosyl-AMP cyclohydrolase, EC 3.5.4.19
   H2O + 1-(5-Phosphoribosyl)-AMP => 1-(5-Phosphoribosyl)-5-[(5-phosphoribosylamino)methylideneamino]imidazole-4-carboxamide  (cytosol)
   MetaNetX MNXR4424

4. 1-(5-phosphoribosyl)-5-[(5-phosphoribosylamino)methylideneamino)imidazole-4-carboxamide isomerase, EC 5.3.1.16
   1-(5-Phosphoribosyl)-5-[(5-phosphoribosylamino)methylideneamino]imidazole-4-carboxamide <=> 5-[(5-phospho-1-deoxyribulos-1-ylamino)methylideneamino]-1-(5-phosphoribosyl)imidazole-4-carboxamide  (cytosol)
   MetaNetX MNXR4439

5. Imidazole-glycerol-3-phosphate synthase, EC 2.4.2.-
   L-glutamine + 5-[(5-phospho-1-deoxyribulos-1-ylamino)methylideneamino]-1-(5-phosphoribosyl)imidazole-4-carboxamide => 5-Amino-1-(5-Phospho-D-ribosyl)imidazole-4-carboxamide + D-erythro-1-(Imidazol-4-yl)glycerol 3-phosphate + L-glutamate + H+  (cytosol)
   MetaNetX MNXR31741

6. imidazoleglycerol-phosphate dehydratase, EC 4.2.1.19
   D-erythro-1-(Imidazol-4-yl)glycerol 3-phosphate => H2O + 3-(Imidazol-4-yl)-2-oxopropyl phosphate  (cytosol)
   MetaNetX MNXR3090

7. Histidinol-phosphate aminotransferase (EC 2.6.1.9)
   2-Oxoglutarate + L-Histidinol phosphate <=> L-glutamate + 3-(Imidazol-4-yl)-2-oxopropyl phosphate  (cytosol)
   MetaNetX MNXR31722

8. formimidoylglutamase, EC 3.5.3.8
   N-Formimidoyl-L-glutamate + H2O + H+ => Formamide + L-glutamate  (cytosol)
   Genes: SAG0048_RS117465
   MetaNetX MNXR33152

9. histidinol-phosphatase, EC 3.1.3.15
   H2O + L-Histidinol phosphate => L-Histidinol + phosphate  (cytosol)
   Genes: 1154806.3.573_11.peg or 1154806.3.574_11.peg
   MetaNetX MNXR2969

10. histidinol dehydrogenase, EC 1.1.1.23
   H2O + L-Histidinol + 2 NAD+ => 3 H+ + L-histidine + 2 NADH  (cytosol)
   MetaNetX MNXR2968

11. Histidine Decarboxylase, EC 4.1.1.22, 4.1.1.28
   H+ + L-histidine => CO2 + Histamine  (cytosol)
   Genes: SAG0048_RS114090 or WP_000019267.1
   Rhea 20843; KEGG R01167; MetaNetX MNXR100581

12. Imidazole Acetaldeyde Dehydrogenase, EC 1.2.1.3
   H2O + imidazole-4-acetaldehyde + NAD+ => 2 H+ + imidazol-4-ylacetate + NADH  (cytosol)
   Genes: WP_000323650.1
   Rhea 31062; KEGG R04065; MetaNetX MNXR95745

13. N-Formyl-L-aspartate amidohydrolase
   H2O + N-Formyl-L-aspartate <=> L-aspartate + Formate  (cytosol)
   Genes: SAG0048_RS112320

Genes: SAG0048_RS117465, SAG0048_RS114090, WP_000019267.1, 1154806.3.573_11.peg, 1154806.3.574_11.peg, WP_000323650.1, SAG0048_RS112320

Subsystem: Histidine metabolism